# Limonene and pinene degradation - Sphingobium sp. RSMS
KEGG pathway sprs00903
Organism: Sphingobium sp. RSMS (Prokaryotes > Bacteria > Alphaproteobacteria > Sphingobium)
Derived from the reference map by orthology, which does not show that the pathway is active here.
Only part of this genome's gene assignments is listed here.
Class: Metabolism > Metabolism of terpenoids and polyketides

## Reactions
* Perillyl aldehyde => Perillic acid. Perillyl aldehyde + H2O + NAD+ <=> Perillic acid + NADH + H+ (R06366, EC 1.2.1.3). Catalysed by aldehyde dehydrogenase (NAD+): EGM87_05035, EGM87_07215, EGM87_20095.
